Biosynthesis of various alkaloids - Burkholderia mallei 6
KEGG pathway bmae00996
Organism: Burkholderia mallei 6 (Prokaryotes > Bacteria > Betaproteobacteria > Burkholderia)
Genes are placed on KEGG's reference pathway by orthology. The organism may not use every step.
Class: Metabolism > Biosynthesis of other secondary metabolites

[Reactions]
  Feruloyl-CoA => 4-Hydroxy-3-methoxyphenyl-beta-hydroxypropanoyl-CoA. Feruloyl-CoA + H2O <=> 4-Hydroxy-3-methoxyphenyl-beta-hydroxypropanoyl-CoA (R05772, EC 4.1.2.61). Catalysed by feruloyl-CoA hydratase/lyase: DM78_3189.
  4-Hydroxy-3-methoxyphenyl-beta-hydroxypropanoyl-CoA <=> 4-Hydroxy-3-methoxy-benzaldehyde + Acetyl-CoA (R05773, EC 4.1.2.61). Catalysed by feruloyl-CoA hydratase/lyase: DM78_3189.
